One subsystem of Oscillatoria-nigro-viridis (paromita98/RECONSTRUCTION-OF-GENOME-SCALE-METABOLIC-MODEL), a genome-scale metabolic model of an organism or community that the file does not name: 4 reactions.

1. Succinate:CoA ligase (GDP-forming), EC 6.2.1.4
   CoA + GTP + Succinate => Phosphate + GDP + Succinyl-CoA  (cytosol)

2. Succinate:CoA ligase (IDP-forming), EC 6.2.1.4
   CoA + Succinate + ITP => Phosphate + Succinyl-CoA + IDP  (cytosol)

3. Itaconate:CoA ligase (IDP-forming), EC 6.2.1.4
   H+ + CoA + ITP + Itaconate <=> Phosphate + IDP + Itaconyl-CoA  (cytosol)

4. Itaconate:CoA ligase (GDP-forming), EC 6.2.1.4
   H+ + CoA + GTP + Itaconate <=> Phosphate + GDP + Itaconyl-CoA  (cytosol)

Subsystem: itaconate degradation